Nucleotide sugar metabolism in Enterococcus faecalis ERV31
Subsystem of AGORA2 Enterococcus faecalis ERV31, a genome-scale metabolic model of Enterococcus faecalis ERV31, version 2.01. It holds 5 reactions and 12 genes.

1. CDP-3,6-dideoxy-D-glucose 2-epimerase
   CDP-3,6-dideoxy-D-glucose <-> CDP-3,6-dideoxy-D-mannose  (cytosol)
   Genes: WP_002415852.1 or HMPREF1332_RS00745

2. Glucose-1-Phosphate Thymidylyltransferase, EC 2.7.7.24
   dTTP + D-Glucose 1-phosphate + proton -> dTDP-glucose(2-) + Diphosphate  (cytosol)
   Genes: WP_002364387.1 or HMPREF1332_RS10140
   MetaNetX MNXR69063

3. DTDPglucose 4, 6-Dehydratase, EC 4.2.1.46
   dTDP-glucose(2-) -> dTDP-4-dehydro-6-deoxy-alpha-D-glucose(2-) + Water  (cytosol)
   Genes: HMPREF1332_RS10130 or WP_002359895.1 or HMPREF1332_RS10040 or WP_002383751.1
   MetaNetX MNXR5009

4. ADP:D-ribose-5-phosphate adenylyltransferase
   ADP + proton + alpha-D-Ribose 5-phosphate <-> ADPribose + hydrogenphosphate  (cytosol)
   Genes: WP_010715108.1 or HMPREF1332_RS14715

5. ATP:D-ribose-5-phosphate 1-phosphotransferase
   ATP + alpha-D-Ribose 5-phosphate <-> ADP + proton + D-Ribose 1,5-bisphosphate  (cytosol)
   Genes: HMPREF1332_RS09115 or WP_002356618.1

Genes: WP_002415852.1, HMPREF1332_RS00745, WP_002364387.1, HMPREF1332_RS10140, WP_010715108.1, HMPREF1332_RS14715, HMPREF1332_RS09115, WP_002356618.1, HMPREF1332_RS10130, WP_002359895.1, HMPREF1332_RS10040, WP_002383751.1